Cardiolipin Biosynthesis CL(22:5(4Z,7Z,10Z,13Z,16Z)/16:1(9Z)/20:5(5Z,8Z,11Z,14Z,17Z)/20:3(11Z,14Z,17Z)) (SMP0236894)

Organism: Homo sapiens
Category: Metabolite Pathway / Metabolic

Description:
Cardiolipin (CL) is an important component of the inner mitochondrial membrane where it constitutes about 20% of the total lipid composition. It is essential for the optimal function of numerous enzymes that are involved in mitochondrial energy metabolism (Wikipedia). Cardiolipin biosynthesis occurs mainly in the mitochondria, but there also exists an alternative synthesis route for CDP-diacylglycerol that takes place in the endoplasmic reticulum. This second route may supplement this pathway. All membrane-localized enzymes are coloured dark green in the image. First, dihydroxyacetone phosphate (or glycerone phosphate) from glycolysis is used by the cytosolic enzyme glycerol-3-phosphate dehydrogenase [NAD(+)] to synthesize sn-glycerol 3-phosphate. Second, the mitochondrial outer membrane enzyme glycerol-3-phosphate acyltransferase esterifies an acyl-group to the sn-1 position of sn-glycerol 3-phosphate to form 1-acyl-sn-glycerol 3-phosphate (lysophosphatidic acid or LPA). Third, the enzyme 1-acyl-sn-glycerol-3-phosphate acyltransferase converts LPA into phosphatidic acid (PA or 1,2-diacyl-sn-glycerol 3-phosphate) by esterifying an acyl-group to the sn-2 position of the glycerol backbone. PA is then transferred to the inner mitochondrial membrane to continue cardiolipin synthesis. Fourth, magnesium-dependent phosphatidate cytidylyltransferase catalyzes the conversion of PA into CDP-diacylglycerol. Fifth, CDP-diacylglycerol--glycerol-3-phosphate 3-phosphatidyltransferase synthesizes phosphatidylglycerophosphate (PGP). Sixth, phosphatidylglycerophosphatase and protein-tyrosine phosphatase dephosphorylates PGP to form phosphatidylglycerol (PG). Last, cardiolipin synthase catalyzes the synthesis of cardiolipin by transferring a phosphatidyl group from a second CDP-diacylglycerol to PG. It requires a divalent metal cation cofactor.

Proteins:
Glycerol-3-phosphate dehydrogenase [NAD(+)], cytoplasmic (GPD1, P21695); 1-Acyl-sn-glycerol-3-phosphate acyltransferase epsilon (AGPAT5, Q9NUQ2); Phosphatidate cytidylyltransferase 2 (CDS2, O95674); CDP-diacylglycerol--glycerol-3-phosphate 3-phosphatidyltransferase, mitochondrial (PGS1, Q32NB8); Phosphatidylglycerophosphatase and protein-tyrosine phosphatase 1 (PTPMT1, Q8WUK0); Cardiolipin synthase (CRLS1, Q9UJA2); Glycerol-3-phosphate acyltransferase

Genes in the diagram:
GPAM

Metabolites:
CDP-DG(22:5(4Z,7Z,10Z,13Z,16Z)/16:1(9Z)); Coenzyme A; Cytidine monophosphate; Cytidine triphosphate; Dihydroxyacetone phosphate; Glycerol 3-phosphate; Hydrogen Ion; LysoPA(22:5(4Z,7Z,10Z,13Z,16Z)/0:0); NAD; NADH; Osbondoyl-CoA; PA(22:5(4Z,7Z,10Z,13Z,16Z)/16:1(9Z)); Palmitoleyl-CoA; PG(16:0/16:0); PGP(22:5(4Z,7Z,10Z,13Z,16Z)/16:1(9Z)); Phosphate; Pyrophosphate; Water

Reactions among these elements:
1. Dihydroxyacetone phosphate + NADH => Glycerol 3-phosphate + NAD; catalysed by Glycerol-3-phosphate dehydrogenase [NAD(+)], cytoplasmic (GPD1)
2. Osbondoyl-CoA + Glycerol 3-phosphate => Coenzyme A + LysoPA(22:5(4Z,7Z,10Z,13Z,16Z)/0:0); catalysed by Glycerol-3-phosphate acyltransferase (GPAM)
3. LysoPA(22:5(4Z,7Z,10Z,13Z,16Z)/0:0) + Palmitoleyl-CoA => PA(22:5(4Z,7Z,10Z,13Z,16Z)/16:1(9Z)) + Coenzyme A; catalysed by 1-Acyl-sn-glycerol-3-phosphate acyltransferase epsilon (AGPAT5)
4. Cytidine triphosphate + PA(22:5(4Z,7Z,10Z,13Z,16Z)/16:1(9Z)) => Pyrophosphate + CDP-DG(22:5(4Z,7Z,10Z,13Z,16Z)/16:1(9Z)); catalysed by Phosphatidate cytidylyltransferase 2 (CDS2)
5. CDP-DG(22:5(4Z,7Z,10Z,13Z,16Z)/16:1(9Z)) + Glycerol 3-phosphate => PGP(22:5(4Z,7Z,10Z,13Z,16Z)/16:1(9Z)) + Cytidine monophosphate; catalysed by CDP-diacylglycerol--glycerol-3-phosphate 3-phosphatidyltransferase, mitochondrial (PGS1)

References:
PMID 16678169, PMID 21173190, PMID 22409430, PMID 18238778, PMID 16460752, PMID 24549054, PMID 7772607, PMID 14702039, PMID 17974005